RNA degradation - Halobacterium salinarum R1
KEGG pathway hsl03018
Organism: Halobacterium salinarum R1 (Prokaryotes > Archaea > Methanobacteriota > Halobacterium)
Derived from the reference map by orthology, which does not show that the pathway is active here.
Class: Genetic Information Processing > Folding, sorting and degradation

Genes:
- eno (OE_2640F): enolase [K01689; EC 4.2.1.11]
- vacB (OE_4718F): homolog to ribonuclease R [K12573; EC 3.1.13.1]
- OE_2648F: beta-lactamase domain protein [K12574; EC 3.1.-.-]
- dnaK (OE_1737R): Hsp70-type molecular chaperone DnaK [K04043]
